One subsystem of GCA_900537995.1 (dienerlab/2026_strain_course), a genome-scale metabolic model of an organism or community that the file does not name: 8 reactions and 2 genes.

reaction | equation | compartment | EC | gene rule | PMID
N-Carbamoyl-beta-alanine amidohydrolase | H2O + 2 H+ + 3-Ureidopropanoate → CO2 + NH3 + beta-Alanine | cytosol | 3.5.1.6 | LR027880_1_2836 | -
5,6-Dihydrouracil:NADP+ oxidoreductase | NADP + Hydrouracil ⇌ H+ + NADPH + Uracil | cytosol | 1.3.1.2 | LR027880_1_2953 | -
5,6-Dihydrothymine:NADP+ oxidoreductase | NADP + Dihydrothymine ⇌ H+ + NADPH + Thymine | cytosol | 1.3.1.2 | LR027880_1_2953 | -
3-Ureidoisobutyrate amidohydrolase | H2O + 2 H+ + 3-Ureidoisobutyrate → CO2 + NH3 + 3-Aminoisobutanoate | cytosol | 3.5.1.6 | LR027880_1_2836 | -
5,6-dihydro-5-fluorouracil:NADP+ 5-oxidoreductase | H+ + NADPH + 5-FU ⇌ NADP + 5-Fluorodihydrouracil | cytosol | 1.3.1.2 | LR027880_1_2953 | -
alpha-fluoro-beta-ureidopropionic acid amidohydrolase | H2O + 2 H+ + 2-Fluoro-3-ureidopropionic acid → CO2 + NH3 + alpha-Fluoro-beta-alanine | cytosol | 3.5.1.6 | LR027880_1_2836 | -
3-Ureidoisobutyrate amidohydrolase | H2O + 2 H+ + 3-Ureidoisobutyrate → CO2 + NH3 + D-3-Amino-isobutanoate | cytosol | 3.5.1.6 | LR027880_1_2836 | -
3-Ureidoisobutyrate amidohydrolase | H2O + 2 H+ + 3-Ureidoisobutyrate → CO2 + NH3 + L-3-Amino-isobutyrate | cytosol | 3.5.1.6 | LR027880_1_2836 | -

Genes: LR027880_1_2836, LR027880_1_2953

Subsystem: uracil degradation I (reductive)